One subsystem of MGYG000317366.gff (ParkinsonLab/ChickenGIT_modeling), a genome-scale metabolic model of an organism or community that the file does not name: 3 reactions and 2 genes.

- ATP + Formate + Tetrahydrofolate → Phosphate + ADP + 10-Formyltetrahydrofolate in the cytosol. Formate:tetrahydrofolate ligase (ADP-forming) (EC 6.3.4.3), encoded by MGYG000317366_13_18578_20233.
- H2O + 5-10-Methenyltetrahydrofolate ⇌ H+ + 10-Formyltetrahydrofolate in the cytosol. 5,10-Methenyltetrahydrofolate 5-hydrolase(decyclizing) (EC 3.5.4.9), encoded by MGYG000317366_25_12483_11656.
- NADP + 5-10-Methylenetetrahydrofolate ⇌ NADPH + 5-10-Methenyltetrahydrofolate in the cytosol. 5,10-methylenetetrahydrofolate:NADP+ oxidoreductase (EC 1.5.1.5), encoded by MGYG000317366_25_12483_11656.

Genes: MGYG000317366_13_18578_20233, MGYG000317366_25_12483_11656

Subsystem: folate transformations I